De Novo Triacylglycerol Biosynthesis TG(i-24:0/i-15:0/i-12:0) (SMP0149912)

Organism: Mus musculus
Category: Metabolite Pathway / Metabolic

Description:
A triglyceride (TG, triacylglycerol, TAG, or triacylglyceride) is an ester derived from glycerol and three fatty acids. Triglycerides are the main constituents of body fat in humans and other animals, as well as vegetable fat. They are also present in the blood to enable the bidirectional transference of adipose fat and blood glucose from the liver, and are a major component of human skin oils. (Wikipedia) De novo biosynthesis of triglycerides is also known as the phosphatidic acid pathway, and it is mainly associated with the liver and adipose tissue. All membrane-localized enzymes are coloured dark green in the image. First, dihydroxyacetone phosphate (or glycerone phosphate) from glycolysis is used by the cytosolic enzyme glycerol-3-phosphate dehydrogenase [NAD(+)] to synthesize sn-glycerol 3-phosphate. Second, the mitochondrial outer membrane enzyme glycerol-3-phosphate acyltransferase esterifies an acyl-group to the sn-1 position of sn-glycerol 3-phosphate to form 1-acyl-sn-glycerol 3-phosphate (lysophosphatidic acid or LPA). The next three steps are localized to the endoplasmic reticulum membrane. The enzyme 1-acyl-sn-glycerol-3-phosphate acyltransferase converts LPA into phosphatidic acid (1,2-diacyl-sn-glycerol 3-phosphate) by esterifying an acyl-group to the sn-2 position of the glycerol backbone. Next, magnesium-dependent phosphatidate phosphatase catalyzes the conversion of phosphatidic acid into diacylglycerol. Last, the enzyme diacylglycerol O-acyltransferase synthesizes triacylglycerol from diacylglycerol and a fatty acyl-CoA.

Reactions among these elements:
1. Dihydroxyacetone phosphate + NADH => Glycerol 3-phosphate + NAD; catalyst: Glycerol-3-phosphate dehydrogenase [NAD(+)], cytoplasmic (Gpd1)
2. Isotetracosanoyl-CoA + Glycerol 3-phosphate => Coenzyme A + LysoPA(i-24:0/0:0); catalyst: Glycerol-3-phosphate acyltransferase (Gpam)
3. LysoPA(i-24:0/0:0) + Isopentadecanoyl-CoA => Coenzyme A + PA(i-24:0/i-15:0); catalyst: 1-Acyl-sn-glycerol-3-phosphate acyltransferase (Agpat2)
4. PA(i-24:0/i-15:0) + Water => DG(i-24:0/i-15:0/0:0) + Phosphate; catalyst: Phosphatidate phosphatase (Lpin1)
5. DG(i-24:0/i-15:0/0:0) + Isododecanoyl-CoA => TG(i-24:0/i-15:0/i-12:0) + Coenzyme A; catalyst: Diacylglycerol O-acyltransferase

Proteins:
Glycerol-3-phosphate dehydrogenase [NAD(+)], cytoplasmic (Gpd1, P13707)

Metabolites:
Coenzyme A; DG(i-24:0/i-15:0/0:0); Dihydroxyacetone phosphate; Glycerol 3-phosphate; Hydrogen Ion; Isododecanoyl-CoA; Isopentadecanoyl-CoA; Isotetracosanoyl-CoA; LysoPA(i-24:0/0:0); NAD; NADH; PA(i-24:0/i-15:0); Phosphate; TG(i-24:0/i-15:0/i-12:0); Water

References:
PMID 3027100, PMID 3755721, PMID 3015943, PMID 1721057, PMID 16682971, PMID 16141072, PMID 9299423, PMID 14656967, PMID 15367102, PMID 11792863, PMID 11138012, PMID 9789033